E. coli iJR904 (bioasp/meneco-pp): Transport, Inner Membrane (part 1 of 2)
Organism: an organism or community that the file does not name
275 reactions.
The model file names no subsystems; reactions are grouped by the subsystem or pathway that their identifiers have in BiGG, VMH, KEGG or MetaCyc, so a group may be only a fragment of its pathway.

1. 1,2 diacylglycerol transport via flipping (periplasm to cytoplasm, n-C14:0)
   1,2-Diacyl-sn-glycerol (ditetradecanoyl, n-C14:0) [periplasm] => 1,2-Diacyl-sn-glycerol (ditetradecanoyl, n-C14:0) [cytosol]

2. 1,2 diacylglycerol transport via flipping (periplasm to cytoplasm, n-C14:1)
   1,2-Diacyl-sn-glycerol (ditetradec-7-enoyl, n-C14:1) [periplasm] => 1,2-Diacyl-sn-glycerol (ditetradec-7-enoyl, n-C14:1) [cytosol]

3. 1,2 diacylglycerol transport via flipping (periplasm to cytoplasm, n-C16:0)
   1,2-Diacyl-sn-glycerol (dihexadecanoyl, n-C16:0) [periplasm] => 1,2-Diacyl-sn-glycerol (dihexadecanoyl, n-C16:0) [cytosol]

4. 1,2 diacylglycerol transport via flipping (periplasm to cytoplasm, n-C16:1)
   1,2-Diacyl-sn-glycerol (dihexadec-9-enoyl, n-C16:1) [periplasm] => 1,2-Diacyl-sn-glycerol (dihexadec-9-enoyl, n-C16:1) [cytosol]

5. 1,2 diacylglycerol transport via flipping (periplasm to cytoplasm, n-C18:0)
   1,2-Diacyl-sn-glycerol (dioctadecanoyl, n-C18:0) [periplasm] => 1,2-Diacyl-sn-glycerol (dioctadecanoyl, n-C18:0) [cytosol]

6. (R)-Propane-1,2-diol facilitated transport (periplasm)
   (R)-Propane-1,2-diol [periplasm] <=> (R)-Propane-1,2-diol [cytosol]

7. (S)-Propane-1,2-diol facilitated transport (periplasm)
   (S)-Propane-1,2-diol [periplasm] <=> (S)-Propane-1,2-diol [cytosol]

8. 1,4-alpha-D-glucan transport via ABC system (periplasm)
   1,4-alpha-D-glucan [periplasm] + ATP C10H12N5O13P3 [cytosol] + H2O [cytosol] => ADP C10H12N5O10P2 [cytosol] + H+ [cytosol] + Phosphate [cytosol] + 1,4-alpha-D-glucan [cytosol]

9. 2,3-diaminopropionate transport in via proton symport
   2,3-diaminopropionate [periplasm] + H+ [periplasm] => H+ [cytosol] + 2,3-diaminopropionate [cytosol]

10. 2-Acyl-sn-glycero-3-phosphatidate (n-C12:0) transporter via facilitated diffusion (periplasm)
   2-dodecanoyl-sn-glycerol 3-phosphate [periplasm] => 2-dodecanoyl-sn-glycerol 3-phosphate [cytosol]

11. 2-Acyl-sn-glycero-3-phosphatidate (n-C14:0) transporter via facilitated diffusion (periplasm)
   2-tetradecanoyl-sn-glycerol 3-phosphate [periplasm] => 2-tetradecanoyl-sn-glycerol 3-phosphate [cytosol]

12. 2-Acyl-sn-glycero-3-phosphatidate (n-C14:1) transporter via facilitated diffusion (periplasm)
   2-tetradec-7-enoyl-sn-glycerol 3-phosphate [periplasm] => 2-tetradec-7-enoyl-sn-glycerol 3-phosphate [cytosol]

13. 2-Acyl-sn-glycero-3-phosphatidate (n-C16:0) transporter via facilitated diffusion (periplasm)
   2-hexadecanoyl-sn-glycerol 3-phosphate [periplasm] => 2-hexadecanoyl-sn-glycerol 3-phosphate [cytosol]

14. 2-Acyl-sn-glycero-3-phosphatidate (n-C16:1) transporter via facilitated diffusion (periplasm)
   2-hexadec-9-enoyl-sn-glycerol 3-phosphate [periplasm] => 2-hexadec-9-enoyl-sn-glycerol 3-phosphate [cytosol]

15. 2-Acyl-sn-glycero-3-phosphatidate (n-C18:0) transporter via facilitated diffusion (periplasm)
   2-octadecanoyl-sn-glycerol 3-phosphate [periplasm] => 2-octadecanoyl-sn-glycerol 3-phosphate [cytosol]

16. 2-Acyl-sn-glycero-3-phosphatidate (n-C18:1) transporter via facilitated diffusion (periplasm)
   2-octadec-11-enoyl-sn-glycerol 3-phosphate [periplasm] => 2-octadec-11-enoyl-sn-glycerol 3-phosphate [cytosol]

17. 2-Acyl-sn-glycero-3-phosphoethanolamine (n-C12:0) transporter via facilitated diffusion (periplasm)
   2-Acyl-sn-glycero-3-phosphoethanolamine (n-C12:0) [periplasm] => 2-Acyl-sn-glycero-3-phosphoethanolamine (n-C12:0) [cytosol]

18. 2-Acyl-sn-glycero-3-phosphoethanolamine (n-C14:0) transporter via facilitated diffusion (periplasm)
   2-Acyl-sn-glycero-3-phosphoethanolamine (n-C14:0) [periplasm] => 2-Acyl-sn-glycero-3-phosphoethanolamine (n-C14:0) [cytosol]

19. 2-Acyl-sn-glycero-3-phosphoethanolamine (n-C14:1) transporter via facilitated diffusion (periplasm)
   2-Acyl-sn-glycero-3-phosphoethanolamine (n-C14:1) [periplasm] => 2-Acyl-sn-glycero-3-phosphoethanolamine (n-C14:1) [cytosol]

20. 2-Acyl-sn-glycero-3-phosphoethanolamine (n-C16:0) transporter via facilitated diffusion (periplasm)
   2-Acyl-sn-glycero-3-phosphoethanolamine (n-C16:0) [periplasm] => 2-Acyl-sn-glycero-3-phosphoethanolamine (n-C16:0) [cytosol]

21. 2-Acyl-sn-glycero-3-phosphoethanolamine (n-C16:1) transporter via facilitated diffusion (periplasm)
   2-Acyl-sn-glycero-3-phosphoethanolamine (n-C16:1) [periplasm] => 2-Acyl-sn-glycero-3-phosphoethanolamine (n-C16:1) [cytosol]

22. 2-Acyl-sn-glycero-3-phosphoethanolamine (n-C18:0) transporter via facilitated diffusion (periplasm)
   2-Acyl-sn-glycero-3-phosphoethanolamine (n-C18:0) [periplasm] => 2-Acyl-sn-glycero-3-phosphoethanolamine (n-C18:0) [cytosol]

23. 2-Acyl-sn-glycero-3-phosphoethanolamine (n-C18:1) transporter via facilitated diffusion (periplasm)
   2-Acyl-sn-glycero-3-phosphoethanolamine (n-C18:1) [periplasm] => 2-Acyl-sn-glycero-3-phosphoethanolamine (n-C18:1) [cytosol]

24. 2-Acyl-sn-glycero-3-phosphoglycerol (n-C12:0) transporter via facilitated diffusion (periplasm)
   2-Acyl-sn-glycero-3-phosphoglycerol (n-C12:0) [periplasm] => 2-Acyl-sn-glycero-3-phosphoglycerol (n-C12:0) [cytosol]

25. 2-Acyl-sn-glycero-3-phosphoglycerol (n-C14:0) transporter via facilitated diffusion (periplasm)
   2-Acyl-sn-glycero-3-phosphoglycerol (n-C14:0) [periplasm] => 2-Acyl-sn-glycero-3-phosphoglycerol (n-C14:0) [cytosol]

26. 2-Acyl-sn-glycero-3-phosphoglycerol (n-C14:1) transporter via facilitated diffusion (periplasm)
   2-Acyl-sn-glycero-3-phosphoglycerol (n-C14:1) [periplasm] => 2-Acyl-sn-glycero-3-phosphoglycerol (n-C14:1) [cytosol]

27. 2-Acyl-sn-glycero-3-phosphoglycerol (n-C16:0) transporter via facilitated diffusion (periplasm)
   2-Acyl-sn-glycero-3-phosphoglycerol (n-C16:0) [periplasm] => 2-Acyl-sn-glycero-3-phosphoglycerol (n-C16:0) [cytosol]

28. 2-Acyl-sn-glycero-3-phosphoglycerol (n-C16:1) transporter via facilitated diffusion (periplasm)
   2-Acyl-sn-glycero-3-phosphoglycerol (n-C16:1) [periplasm] => 2-Acyl-sn-glycero-3-phosphoglycerol (n-C16:1) [cytosol]

29. 2-Acyl-sn-glycero-3-phosphoglycerol (n-C18:0) transporter via facilitated diffusion (periplasm)
   2-Acyl-sn-glycero-3-phosphoglycerol (n-C18:0) [periplasm] => 2-Acyl-sn-glycero-3-phosphoglycerol (n-C18:0) [cytosol]

30. 2-Acyl-sn-glycero-3-phosphoglycerol (n-C18:1) transporter via facilitated diffusion (periplasm)
   2-Acyl-sn-glycero-3-phosphoglycerol (n-C18:1) [periplasm] => 2-Acyl-sn-glycero-3-phosphoglycerol (n-C18:1) [cytosol]

31. 5-Dehydro-D-gluconate transport via proton symport, reversible (periplasm)
   5-Dehydro-D-gluconate [periplasm] + H+ [periplasm] <=> 5-Dehydro-D-gluconate [cytosol] + H+ [cytosol]

32. 4-aminobutyrate transport in via proton symport (periplasm)
   4-Aminobutanoate [periplasm] + H+ [periplasm] => H+ [cytosol] + 4-Aminobutanoate [cytosol]

33. Acetoacetate transport via proton symport  (periplasm)
   Acetoacetate [periplasm] + H+ [periplasm] <=> H+ [cytosol] + Acetoacetate [cytosol]

34. Acetaldehyde reversible transport (periplasm)
   Acetaldehyde [periplasm] <=> Acetaldehyde [cytosol]

35. N-Acetyl-D-glucosamine transport via PEP:Pyr PTS  (periplasm)
   N-Acetyl-D-glucosamine [periplasm] + Phosphoenolpyruvate [cytosol] => Pyruvate [cytosol] + N-Acetyl-D-glucosamine 6-phosphate [cytosol]

36. Pyruvate reversible transport via proton symport (periplasm)
   H+ [periplasm] + Pyruvate [periplasm] <=> Pyruvate [cytosol] + H+ [cytosol]

37. N-acetyl-D-mannosamine transport via PTS  (periplasm)
   N-Acetyl-D-mannosamine [periplasm] + Phosphoenolpyruvate [cytosol] => Pyruvate [cytosol] + N-Acetyl-D-mannosamine 6-phosphate [cytosol]

38. N-acetylmuramate transport via PEP:Pyr PTS (periplasm)
   N-Acetylmuramate [periplasm] + Phosphoenolpyruvate [cytosol] => Pyruvate [cytosol] + N-acetylmuramate 6-phosphate [cytosol]

39. N-acetylneuraminate proton symport (periplasm)
   N-Acetylneuraminate [periplasm] + H+ [periplasm] => H+ [cytosol] + N-Acetylneuraminate [cytosol]

40. O-Acetyl-L-serine export via facilitated transport
   O-Acetyl-L-serine [cytosol] => O-Acetyl-L-serine [periplasm]

41. Acetate reversible transport via proton symport (periplasm)
   Acetate [periplasm] + H+ [periplasm] <=> Acetate [cytosol] + H+ [cytosol]

42. Na+/Acetate symport (periplasm)
   Acetate [periplasm] + Sodium [periplasm] => Acetate [cytosol] + Sodium [cytosol]

43. Adenine transport via proton symport (reversible) (periplasm)
   Adenine [periplasm] + H+ [periplasm] <=> H+ [cytosol] + Adenine [cytosol]

44. Adenosine transport in via proton symport (periplasm)
   Adenosine [periplasm] + H+ [periplasm] => H+ [cytosol] + Adenosine [cytosol]

45. Adenosylcobalamin transport via ABC system (periplasm)
   Adenosylcobalamin [periplasm] + ATP C10H12N5O13P3 [cytosol] + H2O [cytosol] => ADP C10H12N5O10P2 [cytosol] + H+ [cytosol] + Adenosylcobalamin [cytosol] + Phosphate [cytosol]

46. 2-oxoglutarate reversible transport via symport (periplasm)
   2-Oxoglutarate [periplasm] + H+ [periplasm] <=> H+ [cytosol] + 2-Oxoglutarate [cytosol]

47. D-alanyl-D-alanine (DalaDala) transport via ABC system (periplasm)
   D-Alanyl-D-alanine [periplasm] + ATP C10H12N5O13P3 [cytosol] + H2O [cytosol] => ADP C10H12N5O10P2 [cytosol] + H+ [cytosol] + D-Alanyl-D-alanine [cytosol] + Phosphate [cytosol]

48. L-alanine transport via ABC system (periplasm)
   ala-L [periplasm] + ATP C10H12N5O13P3 [cytosol] + H2O [cytosol] => ADP C10H12N5O10P2 [cytosol] + H+ [cytosol] + ala-L [cytosol] + Phosphate [cytosol]

49. L-alanine transport in via proton symport (periplasm)
   ala-L [periplasm] + H+ [periplasm] => H+ [cytosol] + ala-L [cytosol]

50. L-alanine transport in via sodium symport (periplasm)
   ala-L [periplasm] + Sodium [periplasm] => ala-L [cytosol] + Sodium [cytosol]

51. Allantoin transport in via proton symport (periplasm)
   Allantoin [periplasm] + H+ [periplasm] <=> H+ [cytosol] + Allantoin [cytosol]

52. D-allose transport via ABC system (periplasm)
   all-D [periplasm] + ATP C10H12N5O13P3 [cytosol] + H2O [cytosol] => ADP C10H12N5O10P2 [cytosol] + H+ [cytosol] + all-D [cytosol] + Phosphate [cytosol]

53. Aerobactin transport via ABC system (periplasm)
   arbtn-fe3 [periplasm] + ATP C10H12N5O13P3 [cytosol] + H2O [cytosol] => ADP C10H12N5O10P2 [cytosol] + H+ [cytosol] + arbtn-fe3 [cytosol] + Phosphate [cytosol]

54. L-ascorbate transport via PEP:Pyr PTS (periplasm)
   ascb-L [periplasm] + Phosphoenolpyruvate [cytosol] => Pyruvate [cytosol] + L-ascorbate-6-phosphate [cytosol]

55. L-asparagine transport via ABC system (periplasm)
   asn-L [periplasm] + ATP C10H12N5O13P3 [cytosol] + H2O [cytosol] => ADP C10H12N5O10P2 [cytosol] + H+ [cytosol] + Phosphate [cytosol] + asn-L [cytosol]

56. L-asparagine reversible transport via proton symport (periplasm)
   asn-L [periplasm] + H+ [periplasm] <=> H+ [cytosol] + asn-L [cytosol]

57. Arsenite efflux via ATP hydrolysis (periplasm), EC 3.6.3.16
   Arsenite [cytosol] + ATP C10H12N5O13P3 [cytosol] + H2O [cytosol] => ADP C10H12N5O10P2 [cytosol] + H+ [cytosol] + Phosphate [cytosol] + Arsenite [periplasm]

58. L-aspartate transport via ABC system (periplasm), EC 3.6.3.21
   asp-L [periplasm] + ATP C10H12N5O13P3 [cytosol] + H2O [cytosol] => ADP C10H12N5O10P2 [cytosol] + H+ [cytosol] + asp-L [cytosol] + Phosphate [cytosol]

59. Aspartate transport via proton symport (2 H) (periplasm)
   asp-L [periplasm] + 2 H+ [periplasm] => 2 H+ [cytosol] + asp-L [cytosol]

60. L-asparate transport via proton symport (3 H) (periplasm)
   asp-L [periplasm] + 3 H+ [periplasm] => 3 H+ [cytosol] + asp-L [cytosol]

61. L-aspartate transport in via proton symport (periplasm)
   asp-L [periplasm] + H+ [periplasm] => H+ [cytosol] + asp-L [cytosol]

62. Beta-alanine transport in via proton symport (periplasm)
   ala-B [periplasm] + H+ [periplasm] => H+ [cytosol] + ala-B [cytosol]

63. Butanesulfonate transport via ABC system (periplasm)
   ATP C10H12N5O13P3 [cytosol] + Butanesulfonate [periplasm] + H2O [cytosol] => Butanesulfonate [cytosol] + ADP C10H12N5O10P2 [cytosol] + H+ [cytosol] + Phosphate [cytosol]

64. Cobinamide transport via ABC system (uptake, periplasm), EC 3.6.3.33
   ATP C10H12N5O13P3 [cytosol] + Cobinamide [periplasm] + H2O [cytosol] => ADP C10H12N5O10P2 [cytosol] + H+ [cytosol] + Cobinamide [cytosol] + Phosphate [cytosol]

65. Cob(1)alamin transport via ABC system (periplasm), EC 3.6.3.33
   ATP C10H12N5O13P3 [cytosol] + Cob(I)alamin [periplasm] + H2O [cytosol] => ADP C10H12N5O10P2 [cytosol] + H+ [cytosol] + Cob(I)alamin [cytosol] + Phosphate [cytosol]

66. L-Cysteinylglycine (Cys-Gly) transport via ABC system (periplasm)
   ATP C10H12N5O13P3 [cytosol] + Cys Gly C5H10N2O3S [periplasm] + H2O [cytosol] => ADP C10H12N5O10P2 [cytosol] + H+ [cytosol] + Cys Gly C5H10N2O3S [cytosol] + Phosphate [cytosol]

67. Choline transport via ABC system (periplasm)
   ATP C10H12N5O13P3 [cytosol] + Choline C5H14NO [periplasm] + H2O [cytosol] => Choline C5H14NO [cytosol] + ADP C10H12N5O10P2 [cytosol] + H+ [cytosol] + Phosphate [cytosol]

68. Choline transport via proton symport (periplasm)
   Choline C5H14NO [periplasm] + H+ [periplasm] => Choline C5H14NO [cytosol] + H+ [cytosol]

69. CO2 transporter via diffusion (periplasm)
   CO2 [periplasm] <=> CO2 [cytosol]

70. Coprogen transport via ABC system (periplasm)
   ATP C10H12N5O13P3 [cytosol] + Coprogen [periplasm] + H2O [cytosol] => ADP C10H12N5O10P2 [cytosol] + H+ [cytosol] + Phosphate [cytosol] + Coprogen [cytosol]

71. L-carnitine transport via ABC system (periplasm)
   ATP C10H12N5O13P3 [cytosol] + L-Carnitine [periplasm] + H2O [cytosol] => ADP C10H12N5O10P2 [cytosol] + H+ [cytosol] + Phosphate [cytosol] + L-Carnitine [cytosol]

72. L-carnitine outward transport (H+ antiport)
   L-Carnitine [periplasm] + H+ [periplasm] <=> H+ [cytosol] + L-Carnitine [cytosol]

73. Carnitine/butyrobetaine antiporter (periplasm)
   L-Carnitine [periplasm] + Gamma-butyrobetaine [cytosol] => Gamma-butyrobetaine [periplasm] + L-Carnitine [cytosol]

74. Cytosine transport in via proton symport (periplasm)
   Cytosine [periplasm] + H+ [periplasm] => H+ [cytosol] + Cytosine [cytosol]

75. Crotonobetaine transport via ABC system (periplasm)
   ATP C10H12N5O13P3 [cytosol] + Crotonobetaine [periplasm] + H2O [cytosol] => ADP C10H12N5O10P2 [cytosol] + H+ [cytosol] + Crotonobetaine [cytosol] + Phosphate [cytosol]

76. Cronobetaine outward transport (H+ antiport)
   Crotonobetaine [periplasm] + H+ [periplasm] <=> H+ [cytosol] + Crotonobetaine [cytosol]

77. Cyanate transport via proton symport (periplasm)
   Cyanate [periplasm] + H+ [periplasm] => H+ [cytosol] + Cyanate [cytosol]

78. Cytidine transport in via proton symport (periplasm)
   Cytidine [periplasm] + H+ [periplasm] => H+ [cytosol] + Cytidine [cytosol]

79. Deoxyadenosine transport in via proton symport (periplasm)
   dad-2 [periplasm] + H+ [periplasm] => H+ [cytosol] + dad-2 [cytosol]

80. D-alanine transport in via proton symport (periplasm)
   ala-D [periplasm] + H+ [periplasm] => H+ [cytosol] + ala-D [cytosol]

81. Deoxycytidine transport in via proton symport (periplasm)
   Deoxycytidine [periplasm] + H+ [periplasm] => H+ [cytosol] + Deoxycytidine [cytosol]

82. 2-dehydro-3-deoxy-D-gluconate transport via proton symport, reversible (periplasm)
   2-Dehydro-3-deoxy-D-gluconate [periplasm] + H+ [periplasm] <=> H+ [cytosol] + 2-Dehydro-3-deoxy-D-gluconate [cytosol]

83. Deoxyguanosine transport in via proton symport (periplasm)
   Deoxyguanosine [periplasm] + H+ [periplasm] => H+ [cytosol] + Deoxyguanosine [cytosol]

84. Dihydroxyacetone transport via facilitated diffusion (periplasm)
   Dihydroxyacetone [periplasm] <=> Dihydroxyacetone [cytosol]

85. Deoxyinosine transport in via proton symport (periplasm)
   Deoxyinosine [periplasm] + H+ [periplasm] => H+ [cytosol] + Deoxyinosine [cytosol]

86. D-serine transport in via proton symport (periplasm)
   H+ [periplasm] + ser-D [periplasm] => H+ [cytosol] + ser-D [cytosol]

87. Deoxyuridine transport in via proton symport (periplasm)
   Deoxyuridine [periplasm] + H+ [periplasm] => H+ [cytosol] + Deoxyuridine [cytosol]

88. D-lactate transport via proton symport (periplasm)
   H+ [periplasm] + lac-D [periplasm] <=> H+ [cytosol] + lac-D [cytosol]

89. Ethanolamine transport in via proton symport
   Ethanolamine [periplasm] + H+ [periplasm] => H+ [cytosol] + Ethanolamine [cytosol]

90. Ethanesulfonate transport via ABC system (periplasm)
   ATP C10H12N5O13P3 [cytosol] + Ethanesulfonate [periplasm] + H2O [cytosol] => ADP C10H12N5O10P2 [cytosol] + H+ [cytosol] + Ethanesulfonate [cytosol] + Phosphate [cytosol]

91. Ethanol reversible transport via proton symport (periplasm)
   Ethanol [periplasm] + H+ [periplasm] <=> H+ [cytosol] + Ethanol [cytosol]

92. Fructose-6-phosphate transport via phosphate antiport (periplasm)
   D-Fructose 6-phosphate [periplasm] + 2 Phosphate [cytosol] => 2 Phosphate [periplasm] + D-Fructose 6-phosphate [cytosol]

93. Formaldehyde transport via diffusion (periplasm)
   Formaldehyde [periplasm] <=> Formaldehyde [cytosol]

94. Enterochelin transport (secretion)
   Enterochelin [cytosol] + H+ [periplasm] => H+ [cytosol] + Enterochelin [periplasm]

95. Fructoselysine transport via proton symport (periplasm)
   Fructoselysine [periplasm] + H+ [periplasm] => H+ [cytosol] + Fructoselysine [cytosol]

96. D-fructuronate transport via proton symport, reversible (periplasm)
   D-Fructuronate [periplasm] + H+ [periplasm] <=> H+ [cytosol] + D-Fructuronate [cytosol]

97. Fructose transport via PEP:Pyr PTS (f6p generating) (periplasm)
   D-Fructose [periplasm] + Phosphoenolpyruvate [cytosol] => Pyruvate [cytosol] + D-Fructose 6-phosphate [cytosol]

98. D-fructose transport via PEP:Pyr PTS (periplasm)
   D-Fructose [periplasm] + Phosphoenolpyruvate [cytosol] => Pyruvate [cytosol] + D-Fructose 1-phosphate [cytosol]

99. L-fucose transport via proton symport (periplasm)
   fuc-L [periplasm] + H+ [periplasm] <=> H+ [cytosol] + fuc-L [cytosol]

100. Fumarate transport via proton symport (2 H) (periplasm)
   Fumarate [periplasm] + 2 H+ [periplasm] => 2 H+ [cytosol] + Fumarate [cytosol]

101. Succinate:fumarate antiporter (periplasm)
   Fumarate [periplasm] + Succinate [cytosol] <=> Succinate [periplasm] + Fumarate [cytosol]

102. Succinate transport via proton symport (2 H) (periplasm)
   2 H+ [periplasm] + Succinate [periplasm] => Succinate [cytosol] + 2 H+ [cytosol]

103. Succinate transport out via proton antiport (periplasm)
   H+ [periplasm] + Succinate [cytosol] => H+ [cytosol] + Succinate [periplasm]

104. Succintate transport via proton symport (3 H) (periplasm)
   3 H+ [periplasm] + Succinate [periplasm] => Succinate [cytosol] + 3 H+ [cytosol]

105. Tartrate/succinate antiporter (periplasm)
   Succinate [cytosol] + tartr-L [periplasm] <=> tartr-L [cytosol] + Succinate [periplasm]

106. Fumarate transport via proton symport (3 H) (periplasm)
   Fumarate [periplasm] + 3 H+ [periplasm] => 3 H+ [cytosol] + Fumarate [cytosol]

107. Sn-glycerol-3-phosphocholine transport via ABC system (periplasm)
   ATP C10H12N5O13P3 [cytosol] + Sn-Glycero-3-phosphocholine [periplasm] + H2O [cytosol] => Sn-Glycero-3-phosphocholine [cytosol] + ADP C10H12N5O10P2 [cytosol] + H+ [cytosol] + Phosphate [cytosol]

108. Sn-glycerol-3-phosphoethanolamine transport via ABC system (periplasm)
   ATP C10H12N5O13P3 [cytosol] + Sn-Glycero-3-phosphoethanolamine [periplasm] + H2O [cytosol] => Sn-Glycero-3-phosphoethanolamine [cytosol] + ADP C10H12N5O10P2 [cytosol] + H+ [cytosol] + Phosphate [cytosol]

109. Sn-glycerol-3-phosphoglycerol transport via ABC system (periplasm)
   ATP C10H12N5O13P3 [cytosol] + Glycerophosphoglycerol [periplasm] + H2O [cytosol] => ADP C10H12N5O10P2 [cytosol] + H+ [cytosol] + Glycerophosphoglycerol [cytosol] + Phosphate [cytosol]

110. Sn-glycerol-3-phosphoethanolamine transport via ABC system (periplasm)
   ATP C10H12N5O13P3 [cytosol] + Sn-Glycero-3-phospho-1-inositol [periplasm] + H2O [cytosol] => Sn-Glycero-3-phospho-1-inositol [cytosol] + ADP C10H12N5O10P2 [cytosol] + H+ [cytosol] + Phosphate [cytosol]

111. Sn-glycerol-3-phosphoserine transport via ABC system (periplasm)
   ATP C10H12N5O13P3 [cytosol] + Glycerophosphoserine [periplasm] + H2O [cytosol] => ADP C10H12N5O10P2 [cytosol] + H+ [cytosol] + Phosphate [cytosol] + Glycerophosphoserine [cytosol]

112. Glucose-6-phosphate transport via phosphate antiport (periplasm)
   D-Glucose 6-phosphate [periplasm] + 2 Phosphate [cytosol] => D-Glucose 6-phosphate [cytosol] + 2 Phosphate [periplasm]

113. L-galactonate transport via proton symport (periplasm)
   galctn-L [periplasm] + H+ [periplasm] => H+ [cytosol] + galctn-L [cytosol]

114. D-galactonate transport via proton symport (periplasm)
   galctn-D [periplasm] + H+ [periplasm] => galctn-D [cytosol] + H+ [cytosol]

115. D-galactarte transport via proton symport, reversible (periplasm)
   galct-D [periplasm] + H+ [periplasm] <=> H+ [cytosol] + galct-D [cytosol]

116. Galactitol transport via PEP:Pyr PTS (periplasm)
   Galactitol [periplasm] + Phosphoenolpyruvate [cytosol] => Pyruvate [cytosol] + Galactitol 1-phosphate [cytosol]

117. D-galacturonate transport via proton symport, reversible (periplasm)
   D-Galacturonate [periplasm] + H+ [periplasm] <=> D-Galacturonate [cytosol] + H+ [cytosol]

118. D-galactose transport via ABC system (periplasm), EC 3.6.3.17
   ATP C10H12N5O13P3 [cytosol] + D-Galactose [periplasm] + H2O [cytosol] => ADP C10H12N5O10P2 [cytosol] + H+ [cytosol] + D-Galactose [cytosol] + Phosphate [cytosol]

119. D-galactose transport in via proton symport (periplasm)
   D-Galactose [periplasm] + H+ [periplasm] => H+ [cytosol] + D-Galactose [cytosol]

120. D-Glucosamine 6-phosphate transport via phosphate antiport (periplasm)
   D-Glucosamine 6-phosphate [periplasm] + 2 Phosphate [cytosol] => D-Glucosamine 6-phosphate [cytosol] + 2 Phosphate [periplasm]

121. D-glucosamine transport via PEP:Pyr PTS (periplasm)
   D-Glucosamine [periplasm] + Phosphoenolpyruvate [cytosol] => Pyruvate [cytosol] + D-Glucosamine 6-phosphate [cytosol]

122. D-gluconate transport via proton symport, reversible (periplasm)
   D-Gluconate [periplasm] + H+ [periplasm] <=> H+ [cytosol] + D-Gluconate [cytosol]

123. D-glucarate transport via proton symport, reversible (periplasm)
   D-Glucarate [periplasm] + H+ [periplasm] <=> H+ [cytosol] + D-Glucarate [cytosol]

124. D-glucuronate transport via proton symport, reversible (periplasm)
   D-Glucuronate [periplasm] + H+ [periplasm] <=> H+ [cytosol] + D-Glucuronate [cytosol]

125. D-glucose transport via ABC system (periplasm), EC 3.6.3.17
   ATP C10H12N5O13P3 [cytosol] + glc-D [periplasm] + H2O [cytosol] => ADP C10H12N5O10P2 [cytosol] + H+ [cytosol] + Phosphate [cytosol] + glc-D [cytosol]

126. D-glucose transport via PEP:Pyr PTS (periplasm)
   glc-D [periplasm] + Phosphoenolpyruvate [cytosol] => Pyruvate [cytosol] + D-Glucose 6-phosphate [cytosol]

127. D-glucose transport in via proton symport (periplasm)
   glc-D [periplasm] + H+ [periplasm] => H+ [cytosol] + glc-D [cytosol]

128. L-glutamine transport via ABC system (periplasm), EC 3.6.3.21
   ATP C10H12N5O13P3 [cytosol] + gln-L [periplasm] + H2O [cytosol] => ADP C10H12N5O10P2 [cytosol] + H+ [cytosol] + Phosphate [cytosol] + gln-L [cytosol]

129. L-glutamate transport via ABC system (periplasm), EC 3.6.3.21
   ATP C10H12N5O13P3 [cytosol] + glu-L [periplasm] + H2O [cytosol] => ADP C10H12N5O10P2 [cytosol] + H+ [cytosol] + glu-L [cytosol] + Phosphate [cytosol]

130. L-glutamate transport via proton symport, reversible (periplasm)
   glu-L [periplasm] + H+ [periplasm] <=> H+ [cytosol] + glu-L [cytosol]

131. Na+/glutamate symport (periplasm)
   glu-L [periplasm] + Sodium [periplasm] => glu-L [cytosol] + Sodium [cytosol]

132. Glycine betaine transport via ABC system (periplasm)
   ATP C10H12N5O13P3 [cytosol] + Glycine betaine [periplasm] + H2O [cytosol] => ADP C10H12N5O10P2 [cytosol] + H+ [cytosol] + Glycine betaine [cytosol] + Phosphate [cytosol]

133. Glycine betaine transport via proton symport (periplasm)
   Glycine betaine [periplasm] + H+ [periplasm] => H+ [cytosol] + Glycine betaine [cytosol]

134. Sn-Glycerol 3-phosphate transport via ABC system (periplasm), EC 3.6.3.20
   ATP C10H12N5O13P3 [cytosol] + Glycerol 3-phosphate [periplasm] + H2O [cytosol] => ADP C10H12N5O10P2 [cytosol] + H+ [cytosol] + Phosphate [cytosol] + Glycerol 3-phosphate [cytosol]

135. Glycerol-3-phosphate : phosphate antiporter (periplasm)
   Glycerol 3-phosphate [periplasm] + Phosphate [cytosol] => Phosphate [periplasm] + Glycerol 3-phosphate [cytosol]

136. D-glycerate transport via proton symport, reversible (periplasm)
   (R)-Glycerate [periplasm] + H+ [periplasm] <=> H+ [cytosol] + (R)-Glycerate [cytosol]

137. Glycolate transport via proton symport, reversible (periplasm)
   Glycolate C2H3O3 [periplasm] + H+ [periplasm] <=> H+ [cytosol] + Glycolate C2H3O3 [cytosol]

138. Glycolate transport via sodium symport (periplasm)
   Glycolate C2H3O3 [periplasm] + Sodium [periplasm] => Sodium [cytosol] + Glycolate C2H3O3 [cytosol]

139. Glycerol transport via channel (periplasm)
   Glycerol [cytosol] <=> Glycerol [periplasm]

140. Glycine transport in via proton symport (periplasm)
   Glycine [periplasm] + H+ [periplasm] => H+ [cytosol] + Glycine [cytosol]

141. Glycine transport in via sodium symport (periplasm)
   Glycine [periplasm] + Sodium [periplasm] => Sodium [cytosol] + Glycine [cytosol]

142. Guanosine transport in via proton symport (periplasm)
   Guanosine [periplasm] + H+ [periplasm] => H+ [cytosol] + Guanosine [cytosol]

143. Guanine transport in via proton symport (periplasm)
   Guanine [periplasm] + H+ [periplasm] => H+ [cytosol] + Guanine [cytosol]

144. Guanine transport via diffusion (periplasm)
   Guanine [periplasm] <=> Guanine [cytosol]